One subsystem of Path2Models BMID000000142100, a genome-scale metabolic model of Chlamydia psittaci C19/98: 18 reactions and 16 genes.
The model assigns no subsystems; reactions are grouped by the KEGG pathway of their KEGG reaction, so a group may be only a fragment of its pathway. Arrows are two-way because the pipeline did not curate directions.

1. pyruvate:thiamin diphosphate acetaldehydetransferase (decarboxylating), EC 1.2.4.1, 2.2.1.6, 4.1.1.1
   H(+) + H(+) + pyruvate + Thiamine diphosphate <=> CO(2) + 2-Hydroxyethyl-ThPP  (intracellular)
   Genes: CPS0C_0526 or CPS0C_0527 or CPS0C_0525 or CPS0C_1007
   KEGG R00014

2. R03270, EC 1.2.4.1
   H(+) + [Dihydrolipoyllysine-residue acetyltransferase] S-acetyldihydrolipoyllysine + Thiamine diphosphate <=> 2-Hydroxyethyl-ThPP + Enzyme N6-(lipoyl)lysine  (intracellular)
   Genes: CPS0C_0526 or CPS0C_0527 or CPS0C_0525 or CPS0C_1007
   KEGG R03270

3. enzyme N6-(dihydrolipoyl)lysine:NAD+ oxidoreductase, EC 1.8.1.4
   H(+) + NADH(2-) + Enzyme N6-(lipoyl)lysine <=> dihydrolipoylprotein + NAD(+)  (intracellular)
   Genes: CPS0C_1007 or CPS0C_0248 or CPS0C_0464 or CPS0C_0465 or CPS0C_0363 or CPS0C_0525 or CPS0C_0526 or CPS0C_0527
   KEGG R07618

4. acetyl-CoA:enzyme N6-(dihydrolipoyl)lysine S-acetyltransferase, EC 2.3.1.12
   dihydrolipoylprotein + acetyl-CoA(4-) <=> CoA + [Dihydrolipoyllysine-residue acetyltransferase] S-acetyldihydrolipoyllysine  (intracellular)
   Genes: CPS0C_0525 or CPS0C_0526 or CPS0C_0527 or CPS0C_1007
   KEGG R02569

5. succinyl-CoA:enzyme N6-(dihydrolipoyl)lysine S-succinyltransferase, EC 2.3.1.61
   dihydrolipoylprotein + succinyl-CoA(5-) <=> CoA + [Dihydrolipoyllysine-residue succinyltransferase] S-succinyldihydrolipoyllysine  (intracellular)
   Genes: CPS0C_0248 or CPS0C_0465 or CPS0C_0464 or CPS0C_1007
   KEGG R02570

6. R03316, EC 1.2.4.2
   [Dihydrolipoyllysine-residue succinyltransferase] S-succinyldihydrolipoyllysine + Thiamine diphosphate <=> 3-Carboxy-1-hydroxypropyl-ThPP + Enzyme N6-(lipoyl)lysine  (intracellular)
   Genes: CPS0C_0464 or CPS0C_0248 or CPS0C_0465 or CPS0C_1007
   KEGG R03316

7. R00621, EC 1.2.4.2
   2 H(+) + 2-oxoglutarate + Thiamine diphosphate <=> CO(2) + 3-Carboxy-1-hydroxypropyl-ThPP  (intracellular)
   Genes: CPS0C_0464 or CPS0C_0248 or CPS0C_0465 or CPS0C_1007
   KEGG R00621

8. GTP:oxaloacetate carboxy-lyase (adding GTP;phosphoenolpyruvate-forming), EC 4.1.1.32
   H(+) + oxaloacetate + GTP <=> CO(2) + GDP(2-) + phosphoenolpyruvate  (intracellular)
   Genes: CPS0C_0988
   KEGG R00431

9. ITP:oxaloacetate carboxy-lyase (adding ITP; phosphoenolpyruvate-forming), EC 4.1.1.32, 4.1.1.49
   H(+) + CO(2) + phosphoenolpyruvate + IDP <=> ITP(3-) + oxaloacetate  (intracellular)
   Genes: CPS0C_0988
   KEGG R00726

10. Succinate:CoA ligase (IDP-forming), EC 6.2.1.4
   H(+) + phosphate + IDP + succinyl-CoA(5-) <=> CoA + succinate(2-) + ITP(3-)  (intracellular)
   Genes: CPS0C_0851 or CPS0C_0852
   KEGG R00727

11. Succinate:CoA ligase (ADP-forming), EC 6.2.1.4, 6.2.1.5
   ADP + phosphate + succinyl-CoA(5-) <=> CoA + succinate(2-) + ATP  (intracellular)
   Genes: CPS0C_0851 or CPS0C_0852
   KEGG R00405

12. Succinate:CoA ligase (GDP-forming), EC 6.2.1.4
   H(+) + CoA + succinate(2-) + GTP <=> GDP(2-) + phosphate + succinyl-CoA(5-)  (intracellular)
   Genes: CPS0C_0851 or CPS0C_0852
   KEGG R00432

13. 2-oxoglutarate:ferredoxin oxidoreductase (decarboxylating), EC 1.2.7.3
   2 H(+) + CO(2) + 2 reduced ferredoxin + succinyl-CoA(5-) <=> CoA + 2 oxidized ferredoxin + 2-oxoglutarate  (intracellular)
   Genes: CPS0C_0248 or CPS0C_0464 or CPS0C_0465 or CPS0C_1007
   KEGG R01197

14. pyruvate:ferredoxin 2-oxidoreductase (CoA-acetylating), EC 1.2.7.-, 1.2.7.1
   H(+) + CO(2) + reduced ferredoxin + acetyl-CoA(4-) <=> CoA + oxidized ferredoxin + pyruvate  (intracellular)
   Genes: CPS0C_0525 or CPS0C_0526 or CPS0C_0527 or CPS0C_1007
   KEGG R01196

15. Succinate:ubiquinone oxidoreductase, EC 1.3.5.1
   succinate(2-) + Ubiquinone <=> Ubiquinol + fumarate(2-)  (intracellular)
   Genes: CPS0C_1043 or CPS0C_1044 or CPS0C_1045
   KEGG R02164

16. (S)-malate hydro-lyase (fumarate-forming), EC 4.2.1.2
   H2O + fumarate(2-) <=> (S)-malate  (intracellular)
   Genes: CPS0C_0812
   KEGG R01082

17. (S)-malate:NAD+ oxidoreductase, EC 1.1.1.299, 1.1.1.37, 1.1.1.38
   H(+) + NADH(2-) + oxaloacetate <=> NAD(+) + (S)-malate  (intracellular)
   Genes: CPS0C_0797
   KEGG R00342

18. ATP:oxaloacetate carboxy-lyase (transphosphorylating;phosphoenolpyruvate-forming), EC 4.1.1.49
   CO(2) + ADP + phosphoenolpyruvate <=> ATP + oxaloacetate  (intracellular)
   Genes: CPS0C_0988
   KEGG R00341

Genes: CPS0C_0526, CPS0C_0527, CPS0C_0525, CPS0C_1007, CPS0C_0248, CPS0C_0464, CPS0C_0465, CPS0C_0363, CPS0C_0988, CPS0C_0851, CPS0C_0852, CPS0C_0812, CPS0C_0797, CPS0C_1043, CPS0C_1044, CPS0C_1045

Subsystem: Citrate cycle (TCA cycle)